AGORA2 Bacillus cereus 95: Drug metabolism
Organism: Bacillus cereus 95
8 reactions and 10 genes.

reaction | equation | compartment | EC | gene rule | PMID
AC5ASAc: 5-aminosalicylic acid acetylation | 5-Aminosalicylic Acid (Mesalamine) + Acetyl-CoA -> N-Acetyl-5-Aminosalicylic Acid + CoA | cytosol | - | 526979.3.3953_48.peg | -
ALKP_R788e: Glycerone Phosphate Phosphohydrolase (Fostamatinib) | O2 [extracellular space] + R788 (Fostamatinib) [extracellular space] -> CO2 [extracellular space] + H+ [cytosol] + phosphate [cytosol] + R406 [extracellular space] | several | - | 526979.3.3451.peg or 526979.3.4729.peg | -
CAP_NR: Chloramphenicol Microbiota nitroreduction | Chloramphenicol + H+ + NADPH <-> H2O + NADP+ + Nitrosochloramphenicol | cytosol | - | 526979.3.3417.peg or 526979.3.3809.peg or 526979.3.818.peg | -
CZP_NR: Clonazepam Microbiota nitroreduction | Clonazepam + 3 H+ + 3 NADPH <-> 7-Aminoclonazepam + 2 H2O + 3 NADP+ | cytosol | - | 526979.3.3417.peg or 526979.3.3809.peg or 526979.3.818.peg | -
DFDCYTDD: Cytidine Deaminase (Gemcitabine) | Gemcitabine + H2O + H+ -> 2,2-Difluorodeoxyuridine + Ammonium | cytosol | - | 526979.3.2047.peg or 526979.3.4637.peg | -
FCSND: Cytosine Deaminase (5-Fluorocytosine) | 5-Fluorocytosine + H2O + H+ -> 5-Fluorouracil + Ammonium | cytosol | - | 526979.3.4941.peg or 526979.3.4942.peg | -
ISNZDAc: 5-aminosalicylic acid acetylation | Acetyl-CoA + Isoniazid <-> N-Acetylisoniazid + CoA | cytosol | - | 526979.3.3953_48.peg | -
NZP_NR: Nitrazepam Microbiota nitroreduction | 3 H+ + 3 NADPH + Nitrazepam, Benzalin, Neozepam <-> 7-Amino Nitrozepam + 2 H2O + 3 NADP+ | cytosol | - | 526979.3.3417.peg or 526979.3.3809.peg or 526979.3.818.peg | -

Genes: 526979.3.3953_48.peg, 526979.3.3451.peg, 526979.3.4729.peg, 526979.3.3417.peg, 526979.3.3809.peg, 526979.3.818.peg, 526979.3.2047.peg, 526979.3.4637.peg, 526979.3.4941.peg, 526979.3.4942.peg